One subsystem of Path2Models BMID000000140830, a genome-scale metabolic model of Ferroglobus placidus (strain DSM 10642 / AEDII12DO): 7 reactions and 9 genes.
The model assigns no subsystems; reactions are grouped by the KEGG pathway of their KEGG reaction, so a group may be only a fragment of its pathway. Arrows are two-way because the pipeline did not curate directions.

1. alpha-D-Glucose 6-phosphate ketol-isomerase, EC 5.3.1.9
   beta-D-fructofuranose 6-phosphate(2-) ⇌ alpha-D-glucose 6-phosphate(2-)  (intracellular)
   Genes: FERP_RS03615 [Ferp_0726] or MetaCyc_GHX0_740_MONOMER

2. alpha-D-Glucose 1-phosphate 1,6-phosphomutase, EC 5.4.2.10, 5.4.2.2, 5.4.2.5, 5.4.2.6, 5.4.2.8
   alpha-D-glucose 6-phosphate(2-) ⇌ alpha-D-glucose 1-phosphate(2-)  (intracellular)
   Genes: glmM [Ferp_0104]

3. UTP:alpha-D-glucose-1-phosphate uridylyltransferase, EC 2.7.7.9
   H(+) + diphosphate(3-) + UDP-D-glucose(2-) ⇌ H(+) + UTP (3-) + alpha-D-glucose 1-phosphate(2-)  (intracellular)
   Genes: galU [Ferp_2387] or MetaCyc_GHX0_2439_MONOMER

4. ATP:alpha-D-glucose 6-phosphotransferase, EC 2.7.1.1, 2.7.1.2
   H(+) + alpha-D-glucose 6-phosphate(2-) + ADP ⇌ ATP + alpha-D-glucose  (intracellular)
   Genes: FERP_RS12390 [Ferp_2477]

5. alpha-D-Glucose 6-phosphate phosphohydrolase, EC 3.1.3.9
   H2O + alpha-D-glucose 6-phosphate(2-) ⇌ phosphate + alpha-D-glucose  (intracellular)
   Genes: FERP_RS12390 [Ferp_2477]

6. UDP-glucose:NAD+ 6-oxidoreductase, EC 1.1.1.22
   H2O + UDP-D-glucose(2-) + 2 NAD(+) ⇌ 3 H(+) + 2 NADH(2-) + UDP-alpha-D-glucuronate(3-)  (intracellular)
   Genes: FERP_RS11915 [Ferp_2384] or MetaCyc_GHX0_2436_MONOMER

7. 1,4-(1,3;1,4)-beta-D-Glucan 4-glucanohydrolase, EC 3.2.1.4, 3.2.1.91
   H2O + Cellulose ⇌ cellobiose + Cellulose  (intracellular)
   Genes: FERP_RS01890 [Ferp_0375]

Subsystem: Starch and sucrose metabolism